1304.1551 (emmamglass/ProbioticsAndWomensHealth): Drug metabolism - cytochrome P450
Organism: Streptococcus salivarius
4 reactions and 4 genes.
The model file names no subsystems; reactions are grouped by the subsystem or pathway that their identifiers have in BiGG, VMH, KEGG or MetaCyc, so a group may be only a fragment of its pathway.
The model names genes by KEGG entries, such as sjp:SJA_C1. These are probably homologs, not this organism's own genes.

- Aldophosphamide + GSH ⇌ 4-Glutathionyl cyclophosphamide + H2O in the cytosol. 4-Glutathionyl Cyclophosphamide Hydrolase (EC 2.5.1.18), encoded by sjp:SJA_C1-19860 or sar:SAR0971.
- 2-Phenyl-1,3-propanediol monocarbamate + NAD ⇌ 3-Carbamoyl-2-phenylpropionaldehyde + NADH + H+ in the cytosol. 2-phenyl-1,3-propanediol monocarbamate:NAD+ oxidoreductase (EC 1.1.1.1), encoded by stj:SALIVA_1195 or sgo:SGO_1774.
- 4-Hydroxy-5-phenyltetrahydro-1,3-oxazin-2-one + NAD → 5-Phenyl-1,3-oxazinane-2,4-dione + NADH + H+ in the cytosol. 4-hydroxy-5-phenyltetrahydro-1,3-oxazin-2-one:NAD+ oxidoreductase (EC 1.1.1.1), encoded by stj:SALIVA_1195 or sgo:SGO_1774.
- NADH + H+ + Aldophosphamide ⇌ Alcophosphamide + NAD in the cytosol. alcophosphamide:NAD+ oxidoreductase (EC 1.1.1.1), encoded by stj:SALIVA_1195 or sgo:SGO_1774.